One subsystem of 774.13 (emmamglass/PATHGENN), a genome-scale metabolic model of Bartonella bacilliformis: 3 reactions and 1 gene.
The model file names no subsystems; reactions are grouped by the subsystem or pathway that their identifiers have in BiGG, VMH, KEGG or MetaCyc, so a group may be only a fragment of its pathway.
Identifiers like bbk:BARBAKC583_0526 are KEGG genes, often of other species, which seem to stand in for this genome's matching genes.

reaction | equation | compartment | EC | gene rule | PMID
Prephytoene-Diphosphate Synthase | 2 Geranylgeranyl diphosphate -> PPi + H+ + Prephytoene diphosphate | cytosol | 2.5.1.32, 2.5.1.99 | bbk:BARBAKC583_0526 | -
Prephytoene-Diphosphate Synthase | Prephytoene diphosphate <-> 15-cis-Phytoene + PPi + H+ | cytosol | 2.5.1.32 | bbk:BARBAKC583_0526 | -
PSase | Prephytoene diphosphate <-> Phytoene + PPi + H+ | cytosol | 2.5.1.32 | bbk:BARBAKC583_0526 | -

Subsystem: Carotenoid biosynthesis